Transport, periplasmatic in Escherichia coli TA143 (part 1 of 6)
Subsystem of AGORA2 Escherichia coli TA143, a genome-scale metabolic model of Escherichia coli TA143, version 2.01. It holds 1146 reactions.

1. 1,5-Diaminopentane diffusion extracellular to periplasm (15DAPtex)
   1,5-Diaminopentane [extracellular space] <=> 1,5-Diaminopentane [periplasm]

2. Lysine/Cadaverine antiporter, periplasmatic (CADVtpp)
   1,5-Diaminopentane [cytosol] + H+ [periplasm] + L-lysine [periplasm] <=> 1,5-Diaminopentane [periplasm] + H+ [cytosol] + L-lysine [cytosol]

3. L-lysine reversible transport via proton symport, periplasmatic (LYSt2rpp)
   H+ [periplasm] + L-lysine [periplasm] <=> H+ [cytosol] + L-lysine [cytosol]

4. L-lysine transport out via proton antiport (cytoplasm to extracellular), periplasmatic (LYSt3pp)
   H+ [periplasm] + L-lysine [cytosol] => H+ [cytosol] + L-lysine [periplasm]

5. L-lysine diffusion extracellular to periplasm (LYS_Ltex)
   L-lysine [extracellular space] <=> L-lysine [periplasm]

6. 1,5-Diaminopentane (cadaverine) export, periplasmatic (15DAPtpp)
   1,5-Diaminopentane [cytosol] => 1,5-Diaminopentane [periplasm]

7. 1-hydroxy S-ibuprofen-glucuronide diffusion extracellular to periplasm (1HIBUPGLU_Stex)
   1-hydroxy S-ibuprofen-glucuronide [extracellular space] <=> 1-hydroxy S-ibuprofen-glucuronide [periplasm]

8. Glucuronate transport in via proton symport (in),1-hydroxy S-ibuprofen-glucuronide, periplasmatic (1HIBUPGLU_St2pp)
   1-hydroxy S-ibuprofen-glucuronide [periplasm] + H+ [periplasm] => 1-hydroxy S-ibuprofen-glucuronide [cytosol] + H+ [cytosol]

9. beta-glucuronidase reaction product export,1-hydroxy S-ibuprofen, periplasmatic (1HIBUP_Stepp)
   1-hydroxy S-ibuprofen [cytosol] => 1-hydroxy S-ibuprofen [periplasm]

10. 1-hydroxy S-ibuprofen diffusion extracellular to periplasm (1HIBUP_Stex)
   1-hydroxy S-ibuprofen [extracellular space] <=> 1-hydroxy S-ibuprofen [periplasm]

11. 1-OH-midazolam-glucuronide diffusion extracellular to periplasm (1HMDGLUCtex)
   1-OH-midazolam-glucuronide [extracellular space] <=> 1-OH-midazolam-glucuronide [periplasm]

12. Glucuronate transport in via proton symport 1-OH-midazolam-glucuronide, periplasmatic (1HMDGLUCt2pp)
   1-OH-midazolam-glucuronide [periplasm] + H+ [periplasm] => 1-OH-midazolam-glucuronide [cytosol] + H+ [cytosol]

13. beta-glucuronidase reaction product export 1-OH-midazolam, periplasmatic (1OHMDZtepp)
   1-OH-midazolam [cytosol] => 1-OH-midazolam [periplasm]

14. 1-OH-midazolam diffusion extracellular to periplasm (1OHMDZtex)
   1-OH-midazolam [extracellular space] <=> 1-OH-midazolam [periplasm]

15. 2-Dehydro-3-deoxy-D-gluconate diffusion extracellular to periplasm (2DDGLCNtex)
   2-Dehydro-3-deoxy-D-gluconate [extracellular space] <=> 2-Dehydro-3-deoxy-D-gluconate [periplasm]

16. 2-dehydro-3-deoxy-D-gluconate transport via proton symport, reversible, periplasmatic (DDGLCNt2rpp)
   2-Dehydro-3-deoxy-D-gluconate [periplasm] + H+ [periplasm] <=> 2-Dehydro-3-deoxy-D-gluconate [cytosol] + H+ [cytosol]

17. 2-Demethylmenaquinone 8 diffusion extracellular to periplasm (2DMMQ8tex)
   2-Demethylmenaquinone 8 [extracellular space] <=> 2-Demethylmenaquinone 8 [periplasm]

18. 2-Demethylmenaquinone 8 uptake via ABC transporter, periplasmatic (2DMMQ8abcpp)
   2-Demethylmenaquinone 8 [periplasm] + ATP [cytosol] + H2O [cytosol] => 2-Demethylmenaquinone 8 [cytosol] + ADP [cytosol] + H+ [cytosol] + phosphate [cytosol]

19. 2-hydroxy-atorvastatin-acyl-glucuronide diffusion extracellular to periplasm (2HATVACIDGLUCtex)
   2-hydroxy-atorvastatin-acyl-glucuronide [extracellular space] <=> 2-hydroxy-atorvastatin-acyl-glucuronide [periplasm]

20. Glucuronate transport in via proton symport 2-hydroxy-atorvastatin-acyl-glucuronide, periplasmatic (2HATVACIDGLUCt2pp)
   2-hydroxy-atorvastatin-acyl-glucuronide [periplasm] + H+ [periplasm] => 2-hydroxy-atorvastatin-acyl-glucuronide [cytosol] + H+ [cytosol]

21. beta-glucuronidase reaction product export 2-hydroxy-atorvastatin-acid / ortho-hydroxy-atorvastatin acid, periplasmatic (2HATVACIDtepp)
   2-hydroxy-atorvastatin-acid / ortho-hydroxy-atorvastatin acid [cytosol] => 2-hydroxy-atorvastatin-acid / ortho-hydroxy-atorvastatin acid [periplasm]

22. 2-hydroxy-atorvastatin-acid / ortho-hydroxy-atorvastatin acid diffusion extracellular to periplasm (2HATVACIDtex)
   2-hydroxy-atorvastatin-acid / ortho-hydroxy-atorvastatin acid [extracellular space] <=> 2-hydroxy-atorvastatin-acid / ortho-hydroxy-atorvastatin acid [periplasm]

23. 2-hydroxy-atorvastatin-lactone-glucuronide diffusion extracellular to periplasm (2HATVLACGLUCtex)
   2-hydroxy-atorvastatin-lactone-glucuronide [extracellular space] <=> 2-hydroxy-atorvastatin-lactone-glucuronide [periplasm]

24. Glucuronate transport in via proton symport 2-hydroxy-atorvastatin-lactone-glucuronide, periplasmatic (2HATVLACGLUCt2pp)
   2-hydroxy-atorvastatin-lactone-glucuronide [periplasm] + H+ [periplasm] => 2-hydroxy-atorvastatin-lactone-glucuronide [cytosol] + H+ [cytosol]

25. beta-glucuronidase reaction product export 2-hydroxy-atorvastatin-lactone / ortho-hydroxy-atorvastatin lactone, periplasmatic (2HATVLACtepp)
   2-hydroxy-atorvastatin-lactone / ortho-hydroxy-atorvastatin lactone [cytosol] => 2-hydroxy-atorvastatin-lactone / ortho-hydroxy-atorvastatin lactone [periplasm]

26. 2-hydroxy-atorvastatin-lactone / ortho-hydroxy-atorvastatin lactone diffusion extracellular to periplasm (2HATVLACtex)
   2-hydroxy-atorvastatin-lactone / ortho-hydroxy-atorvastatin lactone [extracellular space] <=> 2-hydroxy-atorvastatin-lactone / ortho-hydroxy-atorvastatin lactone [periplasm]

27. 2-hydroxy S-ibuprofen-glucuronide diffusion extracellular to periplasm (2HIBUPGLU_Stex)
   2-hydroxy S-ibuprofen-glucuronide [extracellular space] <=> 2-hydroxy S-ibuprofen-glucuronide [periplasm]

28. Glucuronate transport in via proton symport (in),2-hydroxy S-ibuprofen-glucuronide, periplasmatic (2HIBUPGLU_St2pp)
   2-hydroxy S-ibuprofen-glucuronide [periplasm] + H+ [periplasm] => 2-hydroxy S-ibuprofen-glucuronide [cytosol] + H+ [cytosol]

29. beta-glucuronidase reaction product export,2-hydroxy-S-ibuprofen, periplasmatic (2HIBUP_Stepp)
   2-hydroxy-S-ibuprofen [cytosol] => 2-hydroxy-S-ibuprofen [periplasm]

30. 2-hydroxy-S-ibuprofen diffusion extracellular to periplasm (2HIBUP_Stex)
   2-hydroxy-S-ibuprofen [extracellular space] <=> 2-hydroxy-S-ibuprofen [periplasm]

31. 2-Oxobutanoate diffusion extracellular to periplasm (2OBUTtex)
   2-Oxobutanoate [extracellular space] <=> 2-Oxobutanoate [periplasm]

32. 2-Oxobutanoate transport via proton symport, reversible, periplasmatic (2OBUTt2rpp)
   2-Oxobutanoate [periplasm] + H+ [periplasm] <=> 2-Oxobutanoate [cytosol] + H+ [cytosol]

33. 2-Hydroxy Carbamazepine Glucuronide diffusion extracellular to periplasm (2OH_CBZ_GLCtex)
   2-Hydroxy Carbamazepine Glucuronide [extracellular space] <=> 2-Hydroxy Carbamazepine Glucuronide [periplasm]

34. Glucuronate transport in via proton symport 2-Hydroxy Carbamazepine Glucuronide, periplasmatic (2OH_CBZ_GLCt2pp)
   2-Hydroxy Carbamazepine Glucuronide [periplasm] + H+ [periplasm] => 2-Hydroxy Carbamazepine Glucuronide [cytosol] + H+ [cytosol]

35. beta-glucuronidase reaction product export 2-Hydroxycarbamazepine, periplasmatic (2OH_CBZtepp)
   2-Hydroxycarbamazepine [cytosol] => 2-Hydroxycarbamazepine [periplasm]

36. 2-Hydroxycarbamazepine diffusion extracellular to periplasm (2OH_CBZtex)
   2-Hydroxycarbamazepine [extracellular space] <=> 2-Hydroxycarbamazepine [periplasm]

37. 2-Hydroxymetronidazole Glucuronide diffusion extracellular to periplasm (2OH_MTZ_GLCtex)
   2-Hydroxymetronidazole Glucuronide [extracellular space] <=> 2-Hydroxymetronidazole Glucuronide [periplasm]

38. Glucuronate transport in via proton symport 2-Hydroxymetronidazole Glucuronide, periplasmatic (2OH_MTZ_GLCt2pp)
   2-Hydroxymetronidazole Glucuronide [periplasm] + H+ [periplasm] => 2-Hydroxymetronidazole Glucuronide [cytosol] + H+ [cytosol]

39. beta-glucuronidase reaction product export 2-Hydroxymetronidazole, periplasmatic (2OH_MTZtepp)
   2-Hydroxymetronidazole [cytosol] => 2-Hydroxymetronidazole [periplasm]

40. 2-Hydroxymetronidazole diffusion extracellular to periplasm (2OH_MTZtex)
   2-Hydroxymetronidazole [extracellular space] <=> 2-Hydroxymetronidazole [periplasm]

41. (3,4-dihydroxyphenyl)acetate diffusion extracellular to periplasm (34DHPHAtex)
   (3,4-dihydroxyphenyl)acetate [extracellular space] <=> (3,4-dihydroxyphenyl)acetate [periplasm]

42. (3,4-dihydroxyphenyl)acetate transport in via proton symport reversible, periplasmatic (34DHPHAt2rpp)
   (3,4-dihydroxyphenyl)acetate [periplasm] + H+ [periplasm] <=> (3,4-dihydroxyphenyl)acetate [cytosol] + H+ [cytosol]

43. L-dopa diffusion extracellular to periplasm (34DHPHEtex)
   L-dopa [extracellular space] <=> L-dopa [periplasm]

44. L-Dopa/Dopamine antiport, periplasmatic (DOPA34DHPHEtpp)
   L-dopa [periplasm] + Dopamine [cytosol] <=> L-dopa [cytosol] + Dopamine [periplasm]

45. Dopamine diffusion extracellular to periplasm (DOPAtex)
   Dopamine [extracellular space] <=> Dopamine [periplasm]

46. 3-hydroxy S-ibuprofen-glucuronide diffusion extracellular to periplasm (3HIBUPGLU_Stex)
   3-hydroxy S-ibuprofen-glucuronide [extracellular space] <=> 3-hydroxy S-ibuprofen-glucuronide [periplasm]

47. Glucuronate transport in via proton symport (in),3-hydroxy S-ibuprofen-glucuronide, periplasmatic (3HIBUPGLU_St2pp)
   3-hydroxy S-ibuprofen-glucuronide [periplasm] + H+ [periplasm] => 3-hydroxy S-ibuprofen-glucuronide [cytosol] + H+ [cytosol]

48. beta-glucuronidase reaction product export,3-hydroxy S-ibuprofen, periplasmatic (3HIBUP_Stepp)
   3-hydroxy S-ibuprofen [cytosol] => 3-hydroxy S-ibuprofen [periplasm]

49. 3-hydroxy S-ibuprofen diffusion extracellular to periplasm (3HIBUP_Stex)
   3-hydroxy S-ibuprofen [extracellular space] <=> 3-hydroxy S-ibuprofen [periplasm]

50. 3-Hydroxyphenylacetate diffusion extracellular to periplasm (3HPHACtex)
   3-Hydroxyphenylacetate [extracellular space] <=> 3-Hydroxyphenylacetate [periplasm]

51. 3-Hydroxyphenylacetate transport in via proton symport reversible, periplasmatic (33HPHACt2rpp)
   3-Hydroxyphenylacetate [periplasm] + H+ [periplasm] <=> 3-Hydroxyphenylacetate [cytosol] + H+ [cytosol]

52. beta-glucuronidase reaction product export 3-methoxy-acetaminophen, periplasmatic (3MEACMPtepp)
   3-methoxy-acetaminophen [cytosol] => 3-methoxy-acetaminophen [periplasm]

53. 3-methoxy-acetaminophen diffusion extracellular to periplasm (3MEACMPtex)
   3-methoxy-acetaminophen [extracellular space] <=> 3-methoxy-acetaminophen [periplasm]

54. 3-Hydroxy Carbamazepine Glucuronide diffusion extracellular to periplasm (3OH_CBZ_GLCtex)
   3-Hydroxy Carbamazepine Glucuronide [extracellular space] <=> 3-Hydroxy Carbamazepine Glucuronide [periplasm]

55. Glucuronate transport in via proton symport 3-Hydroxy Carbamazepine Glucuronide, periplasmatic (3OH_CBZ_GLCt2pp)
   3-Hydroxy Carbamazepine Glucuronide [periplasm] + H+ [periplasm] => 3-Hydroxy Carbamazepine Glucuronide [cytosol] + H+ [cytosol]

56. beta-glucuronidase reaction product export 3-Hydroxycarbamazepine, periplasmatic (3OH_CBZtepp)
   3-Hydroxycarbamazepine [cytosol] => 3-Hydroxycarbamazepine [periplasm]

57. 3-Hydroxycarbamazepine diffusion extracellular to periplasm (3OH_CBZtex)
   3-Hydroxycarbamazepine [extracellular space] <=> 3-Hydroxycarbamazepine [periplasm]

58. 3-Hydroxydesloratadine Glucuronide diffusion extracellular to periplasm (3OH_DLOR_GLCtex)
   3-Hydroxydesloratadine Glucuronide [extracellular space] <=> 3-Hydroxydesloratadine Glucuronide [periplasm]

59. Glucuronate transport in via proton symport 3-Hydroxydesloratadine Glucuronide, periplasmatic (3OH_DLOR_GLCt2pp)
   3-Hydroxydesloratadine Glucuronide [periplasm] + H+ [periplasm] => 3-Hydroxydesloratadine Glucuronide [cytosol] + H+ [cytosol]

60. beta-glucuronidase reaction product export 3-Hydroxydesloratadine, periplasmatic (3OH_DLORtepp)
   3-Hydroxydesloratadine [cytosol] => 3-Hydroxydesloratadine [periplasm]

61. 3-Hydroxydesloratadine diffusion extracellular to periplasm (3OH_DLORtex)
   3-Hydroxydesloratadine [extracellular space] <=> 3-Hydroxydesloratadine [periplasm]

62. 3-Hydroxy N-Desethylamiodarone Glucuronide (3-Hydroxy_MDEA_Glc) (M15) diffusion extracellular to periplasm (3OH_MDEA_GLCtex)
   3-Hydroxy N-Desethylamiodarone Glucuronide (3-Hydroxy_MDEA_Glc) (M15) [extracellular space] <=> 3-Hydroxy N-Desethylamiodarone Glucuronide (3-Hydroxy_MDEA_Glc) (M15) [periplasm]

63. Glucuronate transport in via proton symport 3-Hydroxy N-Desethylamiodarone Glucuronide (3-Hydroxy_MDEA_Glc) (M15), periplasmatic (3OH_MDEA_GLCt2pp)
   3-Hydroxy N-Desethylamiodarone Glucuronide (3-Hydroxy_MDEA_Glc) (M15) [periplasm] + H+ [periplasm] => 3-Hydroxy N-Desethylamiodarone Glucuronide (3-Hydroxy_MDEA_Glc) (M15) [cytosol] + H+ [cytosol]

64. beta-glucuronidase reaction product export 3-Hydroxy N-Desethylamiodarone (3-Hydroxy_MDEA) (M8), periplasmatic (3OH_MDEAtepp)
   3-Hydroxy N-Desethylamiodarone (3-Hydroxy_MDEA) (M8) [cytosol] => 3-Hydroxy N-Desethylamiodarone (3-Hydroxy_MDEA) (M8) [periplasm]

65. 3-Hydroxy N-Desethylamiodarone (3-Hydroxy_MDEA) (M8) diffusion extracellular to periplasm (3OH_MDEAtex)
   3-Hydroxy N-Desethylamiodarone (3-Hydroxy_MDEA) (M8) [extracellular space] <=> 3-Hydroxy N-Desethylamiodarone (3-Hydroxy_MDEA) (M8) [periplasm]

66. 3-Hydroxymorphinan O-Glucuronide diffusion extracellular to periplasm (3OH_MXN_GLCtex)
   3-Hydroxymorphinan O-Glucuronide [extracellular space] <=> 3-Hydroxymorphinan O-Glucuronide [periplasm]

67. Glucuronate transport in via proton symport 3-Hydroxymorphinan O-Glucuronide, periplasmatic (3OH_MXN_GLCt2pp)
   3-Hydroxymorphinan O-Glucuronide [periplasm] + H+ [periplasm] => 3-Hydroxymorphinan O-Glucuronide [cytosol] + H+ [cytosol]

68. beta-glucuronidase reaction product export 3-Hydroxymorphinan, periplasmatic (3OH_MXNtepp)
   3-Hydroxymorphinan [cytosol] => 3-Hydroxymorphinan [periplasm]

69. 3-Hydroxymorphinan diffusion extracellular to periplasm (3OH_MXNtex)
   3-Hydroxymorphinan [extracellular space] <=> 3-Hydroxymorphinan [periplasm]

70. 4-Aminobutanoate diffusion extracellular to periplasm (4ABUTtex)
   4-Aminobutanoate [extracellular space] <=> 4-Aminobutanoate [periplasm]

71. 4-aminobutyrate reversible transport in via proton symport, irreversible, periplasmatic (ABUTt2pp)
   4-Aminobutanoate [periplasm] + H+ [periplasm] => 4-Aminobutanoate [cytosol] + H+ [cytosol]

72. 4-aminobutyrate/glutamate antiport, periplasmatic (GLUABUTt7pp)
   4-Aminobutanoate [cytosol] + L-glutamate [periplasm] <=> 4-Aminobutanoate [periplasm] + L-glutamate [cytosol]

73. 4-Aminobenzoate diffusion extracellular to periplasm (4ABZtex)
   4-Aminobenzoate [extracellular space] <=> 4-Aminobenzoate [periplasm]

74. 4-aminobenzoic acid transport via proton symport, periplasmatic (4ABZt2pp)
   4-Aminobenzoate [periplasm] + H+ [periplasm] => 4-Aminobenzoate [cytosol] + H+ [cytosol]

75. 4-Dehydroxytempol 1-O-Glucuronide diffusion extracellular to periplasm (4DH_TPNO_1GLCtex)
   4-Dehydroxytempol 1-O-Glucuronide [extracellular space] <=> 4-Dehydroxytempol 1-O-Glucuronide [periplasm]

76. Glucuronate transport in via proton symport 4-Dehydroxytempol 1-O-Glucuronide, periplasmatic (4DH_TPNO_1GLCt2pp)
   4-Dehydroxytempol 1-O-Glucuronide [periplasm] + H+ [periplasm] => 4-Dehydroxytempol 1-O-Glucuronide [cytosol] + H+ [cytosol]

77. beta-glucuronidase reaction product export 4-Dehydroxytempol, periplasmatic (4DH_TPNOtepp)
   4-Dehydroxytempol [cytosol] => 4-Dehydroxytempol [periplasm]

78. 4-Dehydroxytempol diffusion extracellular to periplasm (4DH_TPNOtex)
   4-Dehydroxytempol [extracellular space] <=> 4-Dehydroxytempol [periplasm]

79. 4-OH-midazolam-glucuronide diffusion extracellular to periplasm (4HMDGLUCtex)
   4-OH-midazolam-glucuronide [extracellular space] <=> 4-OH-midazolam-glucuronide [periplasm]

80. Glucuronate transport in via proton symport 4-OH-midazolam-glucuronide, periplasmatic (4HMDGLUCt2pp)
   4-OH-midazolam-glucuronide [periplasm] + H+ [periplasm] => 4-OH-midazolam-glucuronide [cytosol] + H+ [cytosol]

81. beta-glucuronidase reaction product export 4-OH-midazolam, periplasmatic (4OHMDZtepp)
   4-OH-midazolam [cytosol] => 4-OH-midazolam [periplasm]

82. 4-OH-midazolam diffusion extracellular to periplasm (4OHMDZtex)
   4-OH-midazolam [extracellular space] <=> 4-OH-midazolam [periplasm]

83. 4-Hydroxydiclofenac Glucuronide diffusion extracellular to periplasm (4OH_DCF_GLCtex)
   4-Hydroxydiclofenac Glucuronide [extracellular space] <=> 4-Hydroxydiclofenac Glucuronide [periplasm]

84. Glucuronate transport in via proton symport 4-Hydroxydiclofenac Glucuronide, periplasmatic (4OH_DCF_GLCt2pp)
   4-Hydroxydiclofenac Glucuronide [periplasm] + H+ [periplasm] => 4-Hydroxydiclofenac Glucuronide [cytosol] + H+ [cytosol]

85. beta-glucuronidase reaction product export 4-Hydroxydiclofenac, periplasmatic (4OH_DCFtepp)
   4-Hydroxydiclofenac [cytosol] => 4-Hydroxydiclofenac [periplasm]

86. 4-Hydroxydiclofenac diffusion extracellular to periplasm (4OH_DCFtex)
   4-Hydroxydiclofenac [extracellular space] <=> 4-Hydroxydiclofenac [periplasm]

87. 4-Hydroxybenzyl Ketoprofen Glucuronide diffusion extracellular to periplasm (4OH_KP_GLCtex)
   4-Hydroxybenzyl Ketoprofen Glucuronide [extracellular space] <=> 4-Hydroxybenzyl Ketoprofen Glucuronide [periplasm]

88. Glucuronate transport in via proton symport 4-Hydroxybenzyl Ketoprofen Glucuronide, periplasmatic (4OH_KP_GLCt2pp)
   4-Hydroxybenzyl Ketoprofen Glucuronide [periplasm] + H+ [periplasm] => 4-Hydroxybenzyl Ketoprofen Glucuronide [cytosol] + H+ [cytosol]

89. beta-glucuronidase reaction product export 4-Hydroxybenzyl Ketoprofen, periplasmatic (4OH_KPtepp)
   4-Hydroxybenzyl Ketoprofen [cytosol] => 4-Hydroxybenzyl Ketoprofen [periplasm]

90. 4-Hydroxybenzyl Ketoprofen diffusion extracellular to periplasm (4OH_KPtex)
   4-Hydroxybenzyl Ketoprofen [extracellular space] <=> 4-Hydroxybenzyl Ketoprofen [periplasm]

91. 4-Hydroxy Levamisole Glucuronide diffusion extracellular to periplasm (4OH_LEVOLE_GLCtex)
   4-Hydroxy Levamisole Glucuronide [extracellular space] <=> 4-Hydroxy Levamisole Glucuronide [periplasm]

92. Glucuronate transport in via proton symport 4-Hydroxy Levamisole Glucuronide, periplasmatic (4OH_LEVOLE_GLCt2pp)
   4-Hydroxy Levamisole Glucuronide [periplasm] + H+ [periplasm] => 4-Hydroxy Levamisole Glucuronide [cytosol] + H+ [cytosol]

93. beta-glucuronidase reaction product export 4-Hydroxy Levamisole (M1), periplasmatic (4OH_LEVOLEtepp)
   4-Hydroxy Levamisole (M1) [cytosol] => 4-Hydroxy Levamisole (M1) [periplasm]

94. 4-Hydroxy Levamisole (M1) diffusion extracellular to periplasm (4OH_LEVOLEtex)
   4-Hydroxy Levamisole (M1) [extracellular space] <=> 4-Hydroxy Levamisole (M1) [periplasm]

95. 4-Hydroxymethamphetamine Glucuronide diffusion extracellular to periplasm (4OH_METH_GLCtex)
   4-Hydroxymethamphetamine Glucuronide [extracellular space] <=> 4-Hydroxymethamphetamine Glucuronide [periplasm]

96. Glucuronate transport in via proton symport 4-Hydroxymethamphetamine Glucuronide, periplasmatic (4OH_METH_GLCt2pp)
   4-Hydroxymethamphetamine Glucuronide [periplasm] + H+ [periplasm] => 4-Hydroxymethamphetamine Glucuronide [cytosol] + H+ [cytosol]

97. beta-glucuronidase reaction product export 4-Hydroxymethamphetamine, periplasmatic (4OH_METHtepp)
   4-Hydroxymethamphetamine [cytosol] => 4-Hydroxymethamphetamine [periplasm]

98. 4-Hydroxymethamphetamine diffusion extracellular to periplasm (4OH_METHtex)
   4-Hydroxymethamphetamine [extracellular space] <=> 4-Hydroxymethamphetamine [periplasm]

99. 4-Hydroxypropranolol Glucuronide diffusion extracellular to periplasm (4OH_PROPL_GLCtex)
   4-Hydroxypropranolol Glucuronide [extracellular space] <=> 4-Hydroxypropranolol Glucuronide [periplasm]

100. Glucuronate transport in via proton symport 4-Hydroxypropranolol Glucuronide, periplasmatic (4OH_PROPL_GLCt2pp)
   4-Hydroxypropranolol Glucuronide [periplasm] + H+ [periplasm] => 4-Hydroxypropranolol Glucuronide [cytosol] + H+ [cytosol]

101. beta-glucuronidase reaction product export 4-Hydroxypropanolol, periplasmatic (4OH_PROPLtepp)
   4-Hydroxypropanolol [cytosol] => 4-Hydroxypropanolol [periplasm]

102. 4-Hydroxypropanolol diffusion extracellular to periplasm (4OH_PROPLtex)
   4-Hydroxypropanolol [extracellular space] <=> 4-Hydroxypropanolol [periplasm]

103. 4-Hydroxy Triazolam Glucuronide diffusion extracellular to periplasm (4OH_TRZ_GLCtex)
   4-Hydroxy Triazolam Glucuronide [extracellular space] <=> 4-Hydroxy Triazolam Glucuronide [periplasm]

104. Glucuronate transport in via proton symport 4-Hydroxy Triazolam Glucuronide, periplasmatic (4OH_TRZ_GLCt2pp)
   4-Hydroxy Triazolam Glucuronide [periplasm] + H+ [periplasm] => 4-Hydroxy Triazolam Glucuronide [cytosol] + H+ [cytosol]

105. beta-glucuronidase reaction product export 4-Hydroxytriazolam, periplasmatic (4OH_TRZtepp)
   4-Hydroxytriazolam [cytosol] => 4-Hydroxytriazolam [periplasm]

106. 4-Hydroxytriazolam diffusion extracellular to periplasm (4OH_TRZtex)
   4-Hydroxytriazolam [extracellular space] <=> 4-Hydroxytriazolam [periplasm]

107. 4-Hydroxyvoriconazole Glucuronide diffusion extracellular to periplasm (4OH_VCZ_GLCtex)
   4-Hydroxyvoriconazole Glucuronide [extracellular space] <=> 4-Hydroxyvoriconazole Glucuronide [periplasm]

108. Glucuronate transport in via proton symport 4-Hydroxyvoriconazole Glucuronide, periplasmatic (4OH_VCZ_GLCt2pp)
   4-Hydroxyvoriconazole Glucuronide [periplasm] + H+ [periplasm] => 4-Hydroxyvoriconazole Glucuronide [cytosol] + H+ [cytosol]

109. beta-glucuronidase reaction product export 4-Hydroxyvoriconazole, periplasmatic (4OH_VCZtepp)
   4-Hydroxyvoriconazole [cytosol] => 4-Hydroxyvoriconazole [periplasm]

110. 4-Hydroxyvoriconazole diffusion extracellular to periplasm (4OH_VCZtex)
   4-Hydroxyvoriconazole [extracellular space] <=> 4-Hydroxyvoriconazole [periplasm]

111. 5-aminosalicylic acid (Mesalamine) diffusion extracellular to periplasm (5ASAtex)
   5-Aminosalicylic Acid (Mesalamine) [extracellular space] <=> 5-Aminosalicylic Acid (Mesalamine) [periplasm]

112. 5-aminosalicylic acid permease, periplasmatic (5ASAppp)
   5-Aminosalicylic Acid (Mesalamine) [periplasm] <=> 5-Aminosalicylic Acid (Mesalamine) [cytosol]

113. 5-Fluorouracil diffusion extracellular to periplasm (5FURAtex)
   5-Fluorouracil [extracellular space] <=> 5-Fluorouracil [periplasm]

114. 5-Fluorouracil transport via Faciliated Diffusion, periplasmatic (5FURAtpp)
   5-Fluorouracil [periplasm] <=> 5-Fluorouracil [cytosol]

115. 5-Methyltetrahydrofolate diffusion extracellular to periplasm (5MTHFtex)
   5-Methyltetrahydrofolate [extracellular space] <=> 5-Methyltetrahydrofolate [periplasm]

116. 5-hydroxy-fluvastatin-glucuronide diffusion extracellular to periplasm (5OHFVSGLUtex)
   5-hydroxy-fluvastatin-glucuronide [extracellular space] <=> 5-hydroxy-fluvastatin-glucuronide [periplasm]

117. Glucuronate transport in via proton symport 5-hydroxy-fluvastatin-glucuronide, periplasmatic (5OHFVSGLUt2pp)
   5-hydroxy-fluvastatin-glucuronide [periplasm] + H+ [periplasm] => 5-hydroxy-fluvastatin-glucuronide [cytosol] + H+ [cytosol]

118. beta-glucuronidase reaction product export 5-hydroxy-fluvastatin, periplasmatic (5OHFVStepp)
   5-hydroxy-fluvastatin [cytosol] => 5-hydroxy-fluvastatin [periplasm]

119. 5-hydroxy-fluvastatin diffusion extracellular to periplasm (5OHFVStex)
   5-hydroxy-fluvastatin [extracellular space] <=> 5-hydroxy-fluvastatin [periplasm]

120. 5-Hydroxy-Sulfapyridine-O-Glucuronide diffusion extracellular to periplasm (5OH_SULFP_GLCtex)
   5-Hydroxy-Sulfapyridine-O-Glucuronide [extracellular space] <=> 5-Hydroxy-Sulfapyridine-O-Glucuronide [periplasm]

121. Glucuronate transport in via proton symport 5-Hydroxy-Sulfapyridine-O-Glucuronide, periplasmatic (5OH_SULFP_GLCt2pp)
   5-Hydroxy-Sulfapyridine-O-Glucuronide [periplasm] + H+ [periplasm] => 5-Hydroxy-Sulfapyridine-O-Glucuronide [cytosol] + H+ [cytosol]

122. beta-glucuronidase reaction product export 5-Hydroxy-Sulfapyridine, periplasmatic (5OH_SULFPtepp)
   5-Hydroxy-Sulfapyridine [cytosol] => 5-Hydroxy-Sulfapyridine [periplasm]

123. 5-Hydroxy-Sulfapyridine diffusion extracellular to periplasm (5OH_SULFPtex)
   5-Hydroxy-Sulfapyridine [extracellular space] <=> 5-Hydroxy-Sulfapyridine [periplasm]

124. 6-beta-OH-gliclazide-glucuronide diffusion extracellular to periplasm (6BHGLZGLCtex)
   6-beta-OH-gliclazide-glucuronide [extracellular space] <=> 6-beta-OH-gliclazide-glucuronide [periplasm]

125. Glucuronate transport in via proton symport 6-beta-OH-gliclazide-glucuronide, periplasmatic (6BHGLZGLCt2pp)
   6-beta-OH-gliclazide-glucuronide [periplasm] + H+ [periplasm] => 6-beta-OH-gliclazide-glucuronide [cytosol] + H+ [cytosol]

126. beta-glucuronidase reaction product export 6-beta-OH-gliclazide, periplasmatic (6BHGLZtepp)
   6-beta-OH-gliclazide [cytosol] => 6-beta-OH-gliclazide [periplasm]

127. 6-beta-OH-gliclazide diffusion extracellular to periplasm (6BHGLZtex)
   6-beta-OH-gliclazide [extracellular space] <=> 6-beta-OH-gliclazide [periplasm]

128. 6-hydroxy-fluvastatin-glucuronide diffusion extracellular to periplasm (6OHFVSGLUtex)
   6-hydroxy-fluvastatin-glucuronide [extracellular space] <=> 6-hydroxy-fluvastatin-glucuronide [periplasm]

129. Glucuronate transport in via proton symport 6-hydroxy-fluvastatin-glucuronide, periplasmatic (6OHFVSGLUt2pp)
   6-hydroxy-fluvastatin-glucuronide [periplasm] + H+ [periplasm] => 6-hydroxy-fluvastatin-glucuronide [cytosol] + H+ [cytosol]

130. beta-glucuronidase reaction product export 6-hydroxy-fluvastatin, periplasmatic (6OHFVStepp)
   6-hydroxy-fluvastatin [cytosol] => 6-hydroxy-fluvastatin [periplasm]

131. 6-hydroxy-fluvastatin diffusion extracellular to periplasm (6OHFVStex)
   6-hydroxy-fluvastatin [extracellular space] <=> 6-hydroxy-fluvastatin [periplasm]

132. 7-Aminoclonazepam diffusion extracellular to periplasm (7A_CZPtex)
   7-Aminoclonazepam [extracellular space] <=> 7-Aminoclonazepam [periplasm]

133. 7-beta-OH-gliclazide-glucuronide diffusion extracellular to periplasm (7BHGLZGLCtex)
   7-beta-OH-gliclazide-glucuronide [extracellular space] <=> 7-beta-OH-gliclazide-glucuronide [periplasm]

134. Glucuronate transport in via proton symport (in),7-beta-OH-gliclazide-glucuronide, periplasmatic (7BHGLZGLCt2pp)
   7-beta-OH-gliclazide-glucuronide [periplasm] + H+ [periplasm] => 7-beta-OH-gliclazide-glucuronide [cytosol] + H+ [cytosol]

135. beta-glucuronidase reaction product export,7-beta-OH-gliclazide, periplasmatic (7BHGLZtepp)
   7-beta-OH-gliclazide [cytosol] => 7-beta-OH-gliclazide [periplasm]

136. 7-beta-OH-gliclazide diffusion extracellular to periplasm (7BHGLZtex)
   7-beta-OH-gliclazide [extracellular space] <=> 7-beta-OH-gliclazide [periplasm]

137. 7-Dehydrochenodeoxycholate diffusion extracellular to periplasm (7DHCDCHOLtex)
   7-Dehydrochenodeoxycholate [extracellular space] <=> 7-Dehydrochenodeoxycholate [periplasm]

138. 3alpha,12alpha-Dihydroxy-7-oxo-5beta-cholanate diffusion extracellular to periplasm (7OCHOLATEtex)
   3alpha,12alpha-Dihydroxy-7-oxo-5beta-cholanate [extracellular space] <=> 3alpha,12alpha-Dihydroxy-7-oxo-5beta-cholanate [periplasm]

139. Bile acid transport, 7-Dehydrocholate, periplasmatic (BIACt4pp)
   3alpha,12alpha-Dihydroxy-7-oxo-5beta-cholanate [periplasm] + H+ [periplasm] <=> 3alpha,12alpha-Dihydroxy-7-oxo-5beta-cholanate [cytosol] + H+ [cytosol]

140. 7-hydroxy-Efavirenz Glucuronide diffusion extracellular to periplasm (7OH_EFV_GLCtex)
   7-hydroxy-Efavirenz Glucuronide [extracellular space] <=> 7-hydroxy-Efavirenz Glucuronide [periplasm]

141. Glucuronate transport in via proton symport 7-hydroxy-Efavirenz Glucuronide, periplasmatic (7OH_EFV_GLCt2pp)
   7-hydroxy-Efavirenz Glucuronide [periplasm] + H+ [periplasm] => 7-hydroxy-Efavirenz Glucuronide [cytosol] + H+ [cytosol]

142. beta-glucuronidase reaction product export 7-hydroxy-Efavirenz, periplasmatic (7OH_EFVtepp)
   7-hydroxy-Efavirenz [cytosol] => 7-hydroxy-Efavirenz [periplasm]

143. 7-hydroxy-Efavirenz diffusion extracellular to periplasm (7OH_EFVtex)
   7-hydroxy-Efavirenz [extracellular space] <=> 7-hydroxy-Efavirenz [periplasm]

144. 8,14-Dihydroxyefavirenz Glucuronide diffusion extracellular to periplasm (814DIOH_EFV_GLCtex)
   8,14-Dihydroxyefavirenz Glucuronide [extracellular space] <=> 8,14-Dihydroxyefavirenz Glucuronide [periplasm]

145. Glucuronate transport in via proton symport 8 14-Dihydroxyefavirenz Glucuronide, periplasmatic (814DIOH_EFV_GLCt2pp)
   8,14-Dihydroxyefavirenz Glucuronide [periplasm] + H+ [periplasm] => 8,14-Dihydroxyefavirenz Glucuronide [cytosol] + H+ [cytosol]

146. beta-glucuronidase reaction product export 8 14-Dihydroxyefavirenz, periplasmatic (814DIOH_EFVtepp)
   8,14-Dihydroxyefavirenz [cytosol] => 8,14-Dihydroxyefavirenz [periplasm]

147. 8,14-Dihydroxyefavirenz diffusion extracellular to periplasm (814DIOH_EFVtex)
   8,14-Dihydroxyefavirenz [extracellular space] <=> 8,14-Dihydroxyefavirenz [periplasm]

148. 8-hydroxy-Efavirenz Glucuronide diffusion extracellular to periplasm (8OH_EFV_GLCtex)
   8-hydroxy-Efavirenz Glucuronide [extracellular space] <=> 8-hydroxy-Efavirenz Glucuronide [periplasm]

149. Glucuronate transport in via proton symport 8-hydroxy-Efavirenz Glucuronide, periplasmatic (8OH_EFV_GLCt2pp)
   8-hydroxy-Efavirenz Glucuronide [periplasm] + H+ [periplasm] => 8-hydroxy-Efavirenz Glucuronide [cytosol] + H+ [cytosol]

150. beta-glucuronidase reaction product export 8-hydroxy-Efavirenz, periplasmatic (8OH_EFVtepp)
   8-hydroxy-Efavirenz [cytosol] => 8-hydroxy-Efavirenz [periplasm]

151. 8-hydroxy-Efavirenz diffusion extracellular to periplasm (8OH_EFVtex)
   8-hydroxy-Efavirenz [extracellular space] <=> 8-hydroxy-Efavirenz [periplasm]

152. N-Acetyl-5-Aminosalicylic Acid permease, periplasmatic (AC5ASAppp)
   N-Acetyl-5-Aminosalicylic Acid [cytosol] <=> N-Acetyl-5-Aminosalicylic Acid [periplasm]

153. N-Acetyl-5-Aminosalicylic Acid diffusion extracellular to periplasm (AC5ASAtex)
   N-Acetyl-5-Aminosalicylic Acid [extracellular space] <=> N-Acetyl-5-Aminosalicylic Acid [periplasm]

154. acetoacetate diffusion extracellular to periplasm (ACACtex)
   Acetoacetate [extracellular space] <=> Acetoacetate [periplasm]

155. Acetoacetate Transport via Proton Symport, periplasmatic (ACACt2pp)
   Acetoacetate [periplasm] + H+ [periplasm] <=> Acetoacetate [cytosol] + H+ [cytosol]

156. acetaldehyde diffusion extracellular to periplasm (ACALDtex)
   Acetaldehyde [extracellular space] <=> Acetaldehyde [periplasm]

157. Acetaldehyde Reversible Transport, periplasmatic (ACALDtpp)
   Acetaldehyde [periplasm] <=> Acetaldehyde [cytosol]

158. N-acetyl-D-glucosamine diffusion extracellular to periplasm (ACGAMtex)
   N-acetyl-D-glucosamine [extracellular space] <=> N-acetyl-D-glucosamine [periplasm]

159. N-Acetyl-D-glucosamine transport via PEP:Pyr PTS, periplasmatic (ACGAptspp)
   N-acetyl-D-glucosamine [periplasm] + Phosphoenolpyruvate [cytosol] => N-acetyl-D-glucosamine 6-phosphate(2-) [cytosol] + Pyruvate [cytosol]

160. N-Acetylisoniazid permease, periplasmatic (ACISNZDppp)
   N-Acetylisoniazid [cytosol] <=> N-Acetylisoniazid [periplasm]

161. N-Acetylisoniazid diffusion extracellular to periplasm (ACISNZDtex)
   N-Acetylisoniazid [extracellular space] <=> N-Acetylisoniazid [periplasm]

162. Acetaminophen glucuronide diffusion extracellular to periplasm (ACMPGLUtex)
   Acetaminophen glucuronide [extracellular space] <=> Acetaminophen glucuronide [periplasm]

163. Glucuronate transport in via proton symport Acetaminophen glucuronide, periplasmatic (ACMPGLUt2pp)
   Acetaminophen glucuronide [periplasm] + H+ [periplasm] => Acetaminophen glucuronide [cytosol] + H+ [cytosol]

164. Acetaminophen Glucuronide diffusion extracellular to periplasm (ACMP_GLCtex)
   Acetaminophen Glucuronide [extracellular space] <=> Acetaminophen Glucuronide [periplasm]

165. Glucuronate transport in via proton symport Acetaminophen Glucuronide, periplasmatic (ACMP_GLCt2pp)
   Acetaminophen Glucuronide [periplasm] + H+ [periplasm] => Acetaminophen Glucuronide [cytosol] + H+ [cytosol]

166. beta-glucuronidase reaction product export Acetaminophen, periplasmatic (ACMPtepp)
   acetaminophen/ paracetamol [cytosol] => acetaminophen/ paracetamol [periplasm]

167. acetaminophen/ paracetamol diffusion extracellular to periplasm (ACMPtex)
   acetaminophen/ paracetamol [extracellular space] <=> acetaminophen/ paracetamol [periplasm]

168. Acetyl 4-Aminobenzoylglycine Glucuronide diffusion extracellular to periplasm (AC_AMN_B_GLY_GLCtex)
   Acetyl 4-Aminobenzoylglycine Glucuronide [extracellular space] <=> Acetyl 4-Aminobenzoylglycine Glucuronide [periplasm]

169. Glucuronate transport in via proton symport Acetyl 4-Aminobenzoylglycine Glucuronide, periplasmatic (AC_AMN_B_GLY_GLCt2pp)
   Acetyl 4-Aminobenzoylglycine Glucuronide [periplasm] + H+ [periplasm] => Acetyl 4-Aminobenzoylglycine Glucuronide [cytosol] + H+ [cytosol]

170. beta-glucuronidase reaction product export Acetyl 4-Aminobenzoylglycine, periplasmatic (AC_AMN_B_GLYtepp)
   Acetyl 4-Aminobenzoylglycine [cytosol] => Acetyl 4-Aminobenzoylglycine [periplasm]

171. Acetyl 4-Aminobenzoylglycine diffusion extracellular to periplasm (AC_AMN_B_GLYtex)
   Acetyl 4-Aminobenzoylglycine [extracellular space] <=> Acetyl 4-Aminobenzoylglycine [periplasm]

172. acetate diffusion extracellular to periplasm (ACtex)
   Acetate [extracellular space] <=> Acetate [periplasm]

173. acetate transporter, periplasmatic (ACtrpp)
   Acetate [periplasm] <=> Acetate [cytosol]

174. Adenosine diffusion extracellular to periplasm (ADNtex)
   Adenosine [extracellular space] <=> Adenosine [periplasm]

175. Adenosine Transport Cnt3, periplasmatic (ADNCNT3tcpp)
   Adenosine [periplasm] + H+ [periplasm] <=> Adenosine [cytosol] + H+ [cytosol]

176. Adenosylcobalamin diffusion extracellular to periplasm (ADOCBLtex)
   Adenosylcobalamin [extracellular space] <=> Adenosylcobalamin [periplasm]